AGORA2 Pseudomonas aeruginosa MPAO1 P1: Aminobenzoate degradation
Organism: Pseudomonas aeruginosa MPAO1 P1
9 reactions and 14 genes.
Reactions are grouped by the subsystem they have in other AGORA2 strains.

1. 4 hydroxybenzoate carboxy lyase phenol forming (4HBZCL)
   4-hydroxybenzoate + H+ <=> CO2 + Phenol  (cytoplasm)
   Genes: O1O_RS46125

2. Aryl dialkyl phosphate hydrolase (ADAPH)
   Aryl dialkyl phosphate + H2O <=> Dialkyl phosphate + H+ + Phenol  (cytoplasm)
   Genes: WP_003112369.1 or O1O_RS30690

3. 4-Nitrophenyl phosphate phosphohydrolase (4NTPPH2), EC 3.1.3.1, 3.1.3.2, 3.1.3.41
   4-nitrophenyl phosphate(2-) + H2O => H+ + phosphate + 4-Hydroxynitrobenzene, p-Nitrophenol  (cytoplasm)
   Genes: WP_003113164.1 or O1O_RS38580

4. ATP:anthranilate N-adenylyltransferase (AAT)
   anthranilate + ATP <=> N-Adenylylanthranilate + Diphosphate  (cytoplasm)
   Genes: O1O_RS45170

5. 4-aminobenzoate,NADPH:oxygen oxidoreductase (1-hydroxylating, decarboxylating) (ABZOOR)
   4-Aminobenzoate + 2 H+ + NADPH + O2 => 4-Aminophenol + CO2 + H2O + NADP+  (cytoplasm)
   Genes: O1O_RS43750 or O1O_RS37425

6. 4-aminobenzoate,NADH:oxygen oxidoreductase (1-hydroxylating, decarboxylating) (ABZOR)
   4-Aminobenzoate + 2 H+ + NADH + O2 => 4-Aminophenol + CO2 + H2O + NAD+  (cytoplasm)
   Genes: O1O_RS43750 or O1O_RS37425

7. Acylamide aminohydrolase (BZAMAH), EC 3.5.1.4
   Benzamide + H2O => benzoate + Ammonium  (cytoplasm)
   Genes: O1O_RS38220 or O1O_RS45465 or O1O_RS44465

8. Digallate acylhydrolase (DGLTAH)
   Digallate + H2O <=> 2 Gallate + H+  (cytoplasm)
   Genes: WP_003084070.1 or WP_003113259.1

9. Mandelonitrile benzaldehyde-lyase (MNBZALDL)
   Benzaldehyde cyanohydrin <=> Benzaldehyde + hydrogen cyanide  (cytoplasm)
   Genes: WP_003113440.1

Genes: O1O_RS46125, WP_003113164.1, O1O_RS38580, O1O_RS45170, O1O_RS43750, O1O_RS37425, WP_003112369.1, O1O_RS30690, O1O_RS38220, O1O_RS45465, O1O_RS44465, WP_003084070.1, WP_003113259.1, WP_003113440.1